L_lactis_NZ9000 (DriesClose/Validation-PaRMMoSaHN): drosopterin and aurodrosopterin biosynthesis
Organism: an organism or community that the file does not name
5 reactions and 1 gene.

1. GTP 7,8-8,9-dihydrolase, EC 3.5.4.16
   H2O + GTP -> 2 H+ + Formate + 7,8-Dihydroneopterin 3'-triphosphate  (cytosol)
   Genes: KDHFCO_07010

2. formamidopyrimidine nucleoside triphosphate amidohydrolase, EC 3.5.4.16
   H2O + Formamidopyrimidine nucleoside triphosphate <-> H+ + Formate + 2,5-Diaminopyrimidine nucleoside triphosphate  (cytosol)
   Genes: KDHFCO_07010

3. 2,5-Diaminopyrimidine nucleoside triphosphate mutase, EC 3.5.4.16
   2,5-Diaminopyrimidine nucleoside triphosphate <-> 2,5-Diamino-6-(5'-triphosphoryl-3',4'-trihydroxy-2'-oxopentyl)- amino-4-oxopyrimidine  (cytosol)
   Genes: KDHFCO_07010

4. 2-Amino-4-hydroxy-6-(erythro-1,2,3-trihydroxypropyl) dihydropteridine triphosphate hydrolase, EC 3.5.4.16
   2,5-Diamino-6-(5'-triphosphoryl-3',4'-trihydroxy-2'-oxopentyl)- amino-4-oxopyrimidine -> H2O + 7,8-Dihydroneopterin 3'-triphosphate  (cytosol)
   Genes: KDHFCO_07010

5. GTP 8,9-hydrolase, EC 3.5.4.16
   H2O + GTP -> H+ + Formamidopyrimidine nucleoside triphosphate  (cytosol)
   Genes: KDHFCO_07010